Cardiolipin Biosynthesis CL(14:0/16:1(9Z)/18:1(9Z)/20:4(5Z,8Z,11Z,14Z)) (SMP0096643, PW097666)

Organism: Drosophila melanogaster
Category: Metabolic

Description
Cardiolipin (CL) is an important component of the inner mitochondrial membrane where it constitutes about 20% of the total lipid composition. It is essential for the optimal function of numerous enzymes that are involved in mitochondrial energy metabolism (Wikipedia). Cardiolipin biosynthesis occurs mainly in the mitochondria, but there also exists an alternative synthesis route for CDP-diacylglycerol that takes place in the endoplasmic reticulum. This second route may supplement this pathway. All membrane-localized enzymes are coloured dark green in the image. First, dihydroxyacetone phosphate (or glycerone phosphate) from glycolysis is used by the cytosolic enzyme glycerol-3-phosphate dehydrogenase [NAD(+)] to synthesize sn-glycerol 3-phosphate. Second, the mitochondrial outer membrane enzyme glycerol-3-phosphate acyltransferase esterifies an acyl-group to the sn-1 position of sn-glycerol 3-phosphate to form 1-acyl-sn-glycerol 3-phosphate (lysophosphatidic acid or LPA). Third, the enzyme 1-acyl-sn-glycerol-3-phosphate acyltransferase converts LPA into phosphatidic acid (PA or 1,2-diacyl-sn-glycerol 3-phosphate) by esterifying an acyl-group to the sn-2 position of the glycerol backbone. PA is then transferred to the inner mitochondrial membrane to continue cardiolipin synthesis. Fourth, magnesium-dependent phosphatidate cytidylyltransferase catalyzes the conversion of PA into CDP-diacylglycerol. Fifth, CDP-diacylglycerol--glycerol-3-phosphate 3-phosphatidyltransferase synthesizes phosphatidylglycerophosphate (PGP). Sixth, phosphatidylglycerophosphatase and protein-tyrosine phosphatase dephosphorylates PGP to form phosphatidylglycerol (PG). Last, cardiolipin synthase catalyzes the synthesis of cardiolipin by transferring a phosphatidyl group from a second CDP-diacylglycerol to PG. It requires a divalent metal cation cofactor.

Reactions
1. NADH + Dihydroxyacetone phosphate + Hydrogen Ion => NAD + Glycerol 3-phosphate; catalysed by Glycerol-3-phosphate dehydrogenase [NAD(+)], cytoplasmic (Gpdh)
2. Tetradecanoyl-CoA + Glycerol 3-phosphate => Coenzyme A + LPA(14:0/0:0); catalysed by BcDNA.GH07066 (mino)
3. LPA(14:0/0:0) + Palmitoleyl-CoA => Coenzyme A + PA(14:0/16:1(9Z)); catalysed by 1-acyl-sn-glycerol-3-phosphate acyltransferase (Agpat1)
4. Transport: PA(14:0/16:1(9Z)) [Mitochondrial Outer Membrane] => PA(14:0/16:1(9Z)) [Mitochondrial Inner Membrane]
5. Cytidine triphosphate + PA(14:0/16:1(9Z)) => CDP-DG(14:0/16:1(9Z)) + Pyrophosphate; catalysed by Phosphatidate cytidylyltransferase (CdsA-RA); EC 2.7.7.41
6. CDP-DG(14:0/16:1(9Z)) + Glycerol 3-phosphate => Cytidine monophosphate + PGP(14:0/16:1(9Z)); catalysed by CDP-diacylglycerol--glycerol-3-phosphate 3-phosphatidyltransferase (PL D); EC 2.7.8.5
7. Water + PGP(14:0/16:1(9Z)) => PG(14:0/16:1(9Z)) + Phosphate; catalysed by Phosphatidylglycerophosphatase and protein-tyrosine phosphatase 1 (PTPMT1)
8. PG(14:0/16:1(9Z)) + CDP-DG(18:1(9Z)/20:4(5Z,8Z,11Z,14Z)) => Cytidine monophosphate + CL(14:0/16:1(9Z)/18:1(9Z)/20:4(5Z,8Z,11Z,14Z)); catalysed by Probable cardiolipin synthase (CMP-forming) (CLS)

Linked pathways
Glycolysis via Dihydroxyacetone phosphate

Proteins
Phosphatidate cytidylyltransferase (CdsA-RA, B6IDT4); BcDNA.GH07066 (mino, Q9Y137); 1-acyl-sn-glycerol-3-phosphate acyltransferase (Agpat1, Q9VYJ4); Glycerol-3-phosphate dehydrogenase [NAD(+)], cytoplasmic (Gpdh, Q9VML0); CDP-diacylglycerol--glycerol-3-phosphate 3-phosphatidyltransferase (PL D, Q9VE36); Phosphatidylglycerophosphatase and protein-tyrosine phosphatase 1 (PTPMT1, Q9VCI6); Probable cardiolipin synthase (CMP-forming) (CLS, Q9VBN4)

Metabolites
CDP-DG(14:0/16:1(9Z)); CDP-DG(18:1(9Z)/20:4(5Z,8Z,11Z,14Z)); CL(14:0/16:1(9Z)/18:1(9Z)/20:4(5Z,8Z,11Z,14Z)); Coenzyme A; Cytidine monophosphate; Cytidine triphosphate; Dihydroxyacetone phosphate; Glycerol 3-phosphate; Hydrogen Ion; LPA(14:0/0:0); NAD; NADH; PA(14:0/16:1(9Z)); PG(14:0/16:1(9Z)); PGP(14:0/16:1(9Z)); Palmitoleyl-CoA; Phosphate; Pyrophosphate; Tetradecanoyl-CoA; Water